B_producta (DriesClose/Validation-PaRMMoSaHN): citrate degradation
Organism: an organism or community that the file does not name
3 reactions and 4 genes.

reaction | equation | compartment | EC | gene rule | PMID
rxn13787_c0: 1-hydroxyphenazine synthase | H+ + O2 + NADH + phenazine-1-carboxylic acid ⇌ H2O + CO2 + NAD + 1-hydroxyphenazine | cytosol | 2.8.3.10 | (OCPOBL_11345 and OCPOBL_11350) or OCPOBL_03325 or OCPOBL_18970 | -
rxn00259_c0: (3S)-citryl-CoA oxaloacetate-lyase (acetyl-CoA-forming) | (3S)-Citryl-CoA ⇌ H+ + Acetyl-CoA + Oxaloacetate | cytosol | 4.1.3.34 | OCPOBL_11345 and OCPOBL_11350 | -
rxn00972_c0: Acetyl-CoA:citrate CoA-transferase | H+ + Acetyl-CoA + Citrate → Acetate + (3S)-Citryl-CoA | cytosol | 2.8.3.10 | OCPOBL_11345 and OCPOBL_11350 | -